TBepi4208 (celawson87/reverseEcology): Pyrimidine metabolism
Organism: an organism or community that the file does not name
23 reactions and 21 genes.
The model file names no subsystems; reactions are grouped by the subsystem or pathway that their identifiers have in BiGG, VMH, KEGG or MetaCyc, so a group may be only a fragment of its pathway.

reaction | equation | compartment | EC | gene rule | PMID
ATP:nucleoside-diphosphate phosphatransferase | ATP + dUDP ⇌ ADP + dUTP | cytosol | 2.7.4.6 | TBepi4208_CDS_327 | -
dUTP nucleotidohydrolase | H2O + dUTP → PPi + dUMP | cytosol | 3.6.1.19, 3.6.1.23 | TBepi4208_CDS_319 | -
ATP:deoxyuridine 5'-phosphotransferase | ATP + Deoxyuridine ⇌ ADP + dUMP | cytosol | 2.7.1.21 | TBepi4208_CDS_70 | -
Orotidine-5'-phosphate carboxy-lyase | H+ + Orotidylic acid → CO2 + UMP | cytosol | 4.1.1.23 | TBepi4208_CDS_53 | -
ATP:nucleoside-diphosphate phosphatransferase | ATP + UDP ⇌ ADP + UTP | cytosol | 2.7.4.6 | TBepi4208_CDS_327 | -
UTP:ammonia ligase(ADP-forming) | ATP + NH3 + UTP ⇌ ADP + Phosphate + CTP + 2 H+ | cytosol | 6.3.4.2 | TBepi4208_CDS_904 | -
ATP:nucleoside-diphosphate phosphatransferase | ATP + CDP ⇌ ADP + CTP | cytosol | 2.7.4.6 | TBepi4208_CDS_327 | -
UTP:ammonia ligase(ADP-forming) | H2O + ATP + L-Glutamine + UTP → ADP + Phosphate + L-Glutamate + CTP + 2 H+ | cytosol | 6.3.4.2 | TBepi4208_CDS_904 | -
P1,P4-Bis(5'-nucleosyl)-tetraphosphate nucleotidohydrolase | H2O + UppppU → UTP + UMP | cytosol | 3.6.1.17 | TBepi4208_CDS_617 | -
ATP:thymidine 5'-phosphotransferase | ATP + Thymidine ⇌ ADP + dTMP | cytosol | 2.7.1.21 | TBepi4208_CDS_70 | -
ATP:dTMP phosphotransferase | ATP + dTMP ⇌ ADP + dTDP | cytosol | 2.7.4.12, 2.7.4.13, 2.7.4.9 | TBepi4208_CDS_440 | -
ATP:nucleoside-diphosphate phosphatransferase | ATP + dTDP ⇌ ADP + TTP | cytosol | 2.7.4.6 | TBepi4208_CDS_327 | -
ATP:nucleoside-diphosphate phosphatransferase | ATP + dCDP ⇌ ADP + dCTP | cytosol | 2.7.4.6 | TBepi4208_CDS_327 | -
Cytidine aminohydrolase | H2O + H+ + Cytidine → NH3 + Uridine | cytosol | 3.5.4.5 | TBepi4208_CDS_741 | -
(S)-Dihydroorotate:oxygen oxidoreductase | O2 + S-Dihydroorotate → H2O2 + Orotate | cytosol | 1.3.3.1, 1.3.98.1 | TBepi4208_CDS_51 and TBepi4208_CDS_52 | -
(S)-Dihydroorotate amidohydrolase | H2O + S-Dihydroorotate ⇌ H+ + N-Carbamoyl-L-aspartate | cytosol | 3.5.2.3 | TBepi4208_CDS_48 | -
Deoxycytidine aminohydrolase | H2O + H+ + Deoxycytidine → NH3 + Deoxyuridine | cytosol | 3.5.4.14, 3.5.4.5 | TBepi4208_CDS_741 | -
deoxyuridine:orthophosphate 2-deoxy-D-ribosyltransferase | Phosphate + H+ + Deoxyuridine ⇌ Uracil + deoxyribose-1-phosphate | cytosol | 2.4.2.1, 2.4.2.23, 2.4.2.3 | TBepi4208_CDS_748 | -
UMP:pyrophosphate phosphoribosyltransferase | Uracil + PRPP → PPi + UMP | cytosol | 2.4.2.9 | TBepi4208_CDS_551 and unknown gene | -
Uracil hydro-lyase (adding D-ribose 5-phosphate) | Uracil + ribose-5-phosphate → H2O + Pseudouridine 5'-phosphate | cytosol | 3.2.-.-, 4.2.1.70 | (TBepi4208_CDS_639 and TBepi4208_CDS_973) or unknown genes and TBepi4208_CDS_557 and unknown gene and TBepi4208_CDS_911) | -
Thymidine:orthophosphate deoxyribosyltransferase | Phosphate + H+ + Thymidine ⇌ Thymine + deoxyribose-1-phosphate | cytosol | 2.4.2.2, 2.4.2.4 | TBepi4208_CDS_742 | -
Carbon-dioxide:L-glutamine amido-ligase (ADP-forming, | H2O + 2 ATP + L-Glutamine + H2CO3 → 2 ADP + Phosphate + L-Glutamate + H+ + Carbamoylphosphate | cytosol | 6.3.5.5 | TBepi4208_CDS_49 and TBepi4208_CDS_50 | -
TRDR | NADPH + H+ + trdox ⇌ NADP + trdrd | cytosol | 1.6.4.5, 1.8.1.9 | TBepi4208_CDS_456 | -